Fatty acid biosynthesis in Parageobacillus toebii
Subsystem of Parageobacillus_toebii_MAG_03__testmultiplegenomes_RAST_fbamodel_SEED_model (TheMEMOLab/SalmonMicrobialGenomeAtlas_SMGA), a genome-scale metabolic model of Parageobacillus toebii. It holds 33 reactions and 19 genes.
The model file names no subsystems; reactions are grouped by the subsystem or pathway that their identifiers have in BiGG, VMH, KEGG or MetaCyc, so a group may be only a fragment of its pathway.

1. Butyryl acyl carrier protein malonyl CoA C acyltransferasedecarboxylating oxoacyl and enoyl reducing and thioester hydrolysing (rxn05353_c0), EC 1.3.1.10
   NADPH + 2 H+ + But-2-enoyl-[acyl-carrier protein] -> NADP + Butyryl-ACP  (cytosol_0)
   Genes: Parageobacillus_toebii_MAG_03__testmultiplegenomes.RAST.CDS.1744

2. butyryl acyl carrier protein malonyl acyl carrier protein C acyltransferase decarboxylating (rxn05346_c0), EC 2.3.1.179, 2.3.1.180, 2.3.1.41
   Butyryl-ACP + Malonyl-acyl-carrierprotein- -> CO2 + 3-Oxohexanoyl-[acp] + ACP  (cytosol_0)
   Genes: Parageobacillus_toebii_MAG_03__testmultiplegenomes.RAST.CDS.2236

3. (3R)-3-Hydroxyhexanoyl-[acyl-carrier-protein]:NADP+ oxidoreductase (rxn05337_c0), EC 1.1.1.100, 2.3.1.85, 2.3.1.86
   NADP + D-3-Hydroxyhexanoyl-[acp] <-> NADPH + 3-Oxohexanoyl-[acp]  (cytosol_0)
   Genes: Parageobacillus_toebii_MAG_03__testmultiplegenomes.RAST.CDS.2709

4. Acyl carrier protein acetyltransferase (rxn05458_c0)
   CoA + H+ + hexadecanoyl-acp <-> Palmitoyl-CoA + ACP  (cytosol_0)
   Genes: Parageobacillus_toebii_MAG_03__testmultiplegenomes.RAST.CDS.2708

5. Malonyl CoA acyl carrier protein S malonyltransferase (rxn05465_c0), EC 2.3.1.39, 2.3.1.85, 2.3.1.86
   H+ + Malonyl-CoA + ACP <-> CoA + Malonyl-acyl-carrierprotein-  (cytosol_0)
   Genes: Parageobacillus_toebii_MAG_03__testmultiplegenomes.RAST.CDS.2710 or Parageobacillus_toebii_MAG_03__testmultiplegenomes.RAST.CDS.2708

6. hexanoyl acyl carrier protein malonyl acyl carrier protein C acyltransferase decarboxylating (rxn05350_c0), EC 2.3.1.179, 2.3.1.180, 2.3.1.41
   H+ + Hexanoyl-ACP + Malonyl-acyl-carrierprotein- -> CO2 + 3-oxooctanoyl-acp + ACP  (cytosol_0)
   Genes: Parageobacillus_toebii_MAG_03__testmultiplegenomes.RAST.CDS.2236

7. (3R)-3-Hydroxyoctanoyl-[acyl-carrier-protein]:NADP+ oxidoreductase (rxn05341_c0), EC 1.1.1.100, 2.3.1.85, 2.3.1.86
   NADP + (R)-3-Hydroxyoctanoyl-[acyl-carrier protein] <-> NADPH + H+ + 3-oxooctanoyl-acp  (cytosol_0)
   Genes: Parageobacillus_toebii_MAG_03__testmultiplegenomes.RAST.CDS.2709

8. acetyl-CoA:[acyl-carrier-protein] S-acetyltransferase (rxn05349_c0), EC 2.3.1.179, 2.3.1.180, 2.3.1.38
   Acetyl-CoA + ACP <-> CoA + Acetyl-ACP  (cytosol_0)
   Genes: Parageobacillus_toebii_MAG_03__testmultiplegenomes.RAST.CDS.2710

9. Acyl acyl carrier protein malonyl acyl carrier protein C acyltransferase decarboxylating (rxn05347_c0), EC 2.3.1.179, 2.3.1.180, 2.3.1.41
   Malonyl-acyl-carrierprotein- + Acetyl-ACP -> CO2 + Acetoacetyl-ACP + ACP  (cytosol_0)
   Genes: Parageobacillus_toebii_MAG_03__testmultiplegenomes.RAST.CDS.2236

10. (3R)-3-Hydroxybutanoyl-[acyl-carrier protein]:NADP+ oxidoreductase (rxn05339_c0), EC 1.1.1.100, 2.3.1.85, 2.3.1.86
   NADP + (R)-3-Hydroxybutanoyl-[acyl-carrier protein] <-> NADPH + Acetoacetyl-ACP  (cytosol_0)
   Genes: Parageobacillus_toebii_MAG_03__testmultiplegenomes.RAST.CDS.2709

11. FabH (rxn08766_c0), EC 2.3.1.180
   Acetyl-CoA + Malonyl-acyl-carrierprotein- -> CoA + CO2 + Acetoacetyl-ACP  (cytosol_0)
   Genes: Parageobacillus_toebii_MAG_03__testmultiplegenomes.RAST.CDS.2237

12. Decanoyl acyl carrier protein malonyl acyl carrier protein C acyltransferase decarboxylating (rxn05348_c0), EC 2.3.1.179, 2.3.1.180, 2.3.1.41
   Decanoyl-ACP + Malonyl-acyl-carrierprotein- -> CO2 + 3-oxododecanoyl-acp + ACP  (cytosol_0)
   Genes: Parageobacillus_toebii_MAG_03__testmultiplegenomes.RAST.CDS.2236

13. (3R)-3-Hydroxydodecanoyl-[acyl-carrier-protein]:NADP+ oxidoreductase (rxn05340_c0), EC 1.1.1.100, 2.3.1.85, 2.3.1.86
   NADP + D-3-Hydroxydodecanoyl-[acp] <-> NADPH + 3-oxododecanoyl-acp  (cytosol_0)
   Genes: Parageobacillus_toebii_MAG_03__testmultiplegenomes.RAST.CDS.2709

14. dodecanoyl acyl carrier protein malonyl acyl carrier protein C acyltransferase decarboxylating (rxn05345_c0), EC 2.3.1.179, 2.3.1.180, 2.3.1.41
   Dodecanoyl-ACP + Malonyl-acyl-carrierprotein- -> CO2 + 3-oxotetradecanoyl-acp + ACP  (cytosol_0)
   Genes: Parageobacillus_toebii_MAG_03__testmultiplegenomes.RAST.CDS.2236

15. 3R 3 Hydroxytetradecanoyl acyl carrier protein NADP plus oxidoreductase (rxn05342_c0), EC 1.1.1.100, 2.3.1.85, 2.3.1.86
   NADP + HMA <-> NADPH + 3-oxotetradecanoyl-acp  (cytosol_0)
   Genes: Parageobacillus_toebii_MAG_03__testmultiplegenomes.RAST.CDS.2709

16. Tetradecanoyl acyl carrier protein malonyl acyl carrier protein C acyltransferase decarboxylating (rxn05344_c0), EC 2.3.1.179, 2.3.1.180, 2.3.1.41
   Myristoyl-ACP + Malonyl-acyl-carrierprotein- -> CO2 + 3-oxohexadecanoyl-acp + ACP  (cytosol_0)
   Genes: Parageobacillus_toebii_MAG_03__testmultiplegenomes.RAST.CDS.2236

17. (3R)-3-Hydroxypalmitoyl-[acyl-carrier-protein]:NADP+ oxidoreductase (rxn05336_c0), EC 1.1.1.100, 2.3.1.85, 2.3.1.86
   NADP + R-3-hydroxypalmitoyl-acyl-carrierprotein- <-> NADPH + 3-oxohexadecanoyl-acp  (cytosol_0)
   Genes: Parageobacillus_toebii_MAG_03__testmultiplegenomes.RAST.CDS.2709

18. Octanoyl acyl carrier protein malonyl acyl carrier protein C acyltransferase decarboxylating (rxn05343_c0), EC 2.3.1.179, 2.3.1.180, 2.3.1.41
   Octanoyl-ACP + Malonyl-acyl-carrierprotein- -> CO2 + 3-oxodecanoyl-acp + ACP  (cytosol_0)
   Genes: Parageobacillus_toebii_MAG_03__testmultiplegenomes.RAST.CDS.2236

19. (3R)-3-Hydroxydecanoyl-[acyl-carrier-protein]:NADP+ oxidoreductase (rxn05338_c0), EC 1.1.1.100, 2.3.1.85, 2.3.1.86
   NADP + (R)-3-Hydroxydecanoyl-[acyl-carrier protein] <-> NADPH + H+ + 3-oxodecanoyl-acp  (cytosol_0)
   Genes: Parageobacillus_toebii_MAG_03__testmultiplegenomes.RAST.CDS.2709

20. Dodecanoyl acyl carrier protein malonyl CoA C acyltransferasedecarboxylating oxoacyl and enoyl reducing (rxn05324_c0), EC 1.3.1.9, 2.3.1.86
   NADH + 2 H+ + (2E)-Dodecenoyl-[acp] -> NAD + Dodecanoyl-ACP  (cytosol_0)
   Genes: Parageobacillus_toebii_MAG_03__testmultiplegenomes.RAST.CDS.95

21. Tetradecanoyl acyl carrier protein malonyl CoA C acyltransferasedecarboxylating oxoacyl and enoyl reducing and thioester hydrolysing (rxn05351_c0), EC 1.3.1.10, 2.3.1.85
   NADPH + 2 H+ + (2E)-Tetradecenoyl-[acp] -> NADP + Myristoyl-ACP  (cytosol_0)
   Genes: Parageobacillus_toebii_MAG_03__testmultiplegenomes.RAST.CDS.1744

22. Decanoyl acyl carrier protein malonyl CoA C acyltransferasedecarboxylating oxoacyl and enoyl reducing (rxn05327_c0), EC 1.3.1.9, 2.3.1.86
   NADH + 2 H+ + (2E)-Decenoyl-[acp] -> NAD + Decanoyl-ACP  (cytosol_0)
   Genes: Parageobacillus_toebii_MAG_03__testmultiplegenomes.RAST.CDS.95

23. Decanoyl acyl carrier protein malonyl CoA C acyltransferasedecarboxylating oxoacyl and enoyl reducing and thioester hydrolysing (rxn05356_c0), EC 1.3.1.10, 2.3.1.85
   NADPH + 2 H+ + (2E)-Decenoyl-[acp] -> NADP + Decanoyl-ACP  (cytosol_0)
   Genes: Parageobacillus_toebii_MAG_03__testmultiplegenomes.RAST.CDS.1744

24. Butyryl acyl carrier protein malonyl CoA C acyltransferasedecarboxylating oxoacyl and enoyl reducing (rxn05322_c0), EC 1.3.1.9, 2.3.1.86
   NADH + 2 H+ + But-2-enoyl-[acyl-carrier protein] -> NAD + Butyryl-ACP  (cytosol_0)
   Genes: Parageobacillus_toebii_MAG_03__testmultiplegenomes.RAST.CDS.95

25. Hexanoyl acyl carrier protein oxoacyl and enoyl reducing and thioester hydrolysing (rxn05357_c0), EC 1.3.1.10, 1.3.1.39, 2.3.1.85
   NADPH + H+ + (2E)-Hexenoyl-[acp] -> NADP + Hexanoyl-ACP  (cytosol_0)
   Genes: Parageobacillus_toebii_MAG_03__testmultiplegenomes.RAST.CDS.1744

26. Octanoyl acyl carrier protein malonyl CoA C acyltransferasedecarboxylating oxoacyl and enoyl reducing (rxn05325_c0), EC 1.3.1.9, 2.3.1.86
   NADH + H+ + (2E)-Octenoyl-[acp] -> NAD + Octanoyl-ACP  (cytosol_0)
   Genes: Parageobacillus_toebii_MAG_03__testmultiplegenomes.RAST.CDS.95

27. Palmitate:CoA ligase (AMP-forming) (rxn00947_c0), EC 6.2.1.3
   ATP + CoA + Palmitate -> PPi + AMP + H+ + Palmitoyl-CoA  (cytosol_0)
   Genes: Parageobacillus_toebii_MAG_03__testmultiplegenomes.RAST.CDS.1228 or Parageobacillus_toebii_MAG_03__testmultiplegenomes.RAST.CDS.2945 or Parageobacillus_toebii_MAG_03__testmultiplegenomes.RAST.CDS.1229 or Parageobacillus_toebii_MAG_03__testmultiplegenomes.RAST.CDS.831 or Parageobacillus_toebii_MAG_03__testmultiplegenomes.RAST.CDS.1225 or Parageobacillus_toebii_MAG_03__testmultiplegenomes.RAST.CDS.1955 or Parageobacillus_toebii_MAG_03__testmultiplegenomes.RAST.CDS.1854 or Parageobacillus_toebii_MAG_03__testmultiplegenomes.RAST.CDS.1167

28. Acetyl-CoA:carbon-dioxide ligase (ADP-forming) (rxn00533_c0), EC 6.4.1.2
   ATP + Acetyl-CoA + H2CO3 -> ADP + Phosphate + H+ + Malonyl-CoA  (cytosol_0)
   Genes: (Parageobacillus_toebii_MAG_03__testmultiplegenomes.RAST.CDS.349 or Parageobacillus_toebii_MAG_03__testmultiplegenomes.RAST.CDS.1496 or Parageobacillus_toebii_MAG_03__testmultiplegenomes.RAST.CDS.348) or (Parageobacillus_toebii_MAG_03__testmultiplegenomes.RAST.CDS.1497 or Parageobacillus_toebii_MAG_03__testmultiplegenomes.RAST.CDS.348 or Parageobacillus_toebii_MAG_03__testmultiplegenomes.RAST.CDS.349)

29. Dodecanoyl acyl carrier protein malonyl CoA C acyltransferasedecarboxylating oxoacyl and enoyl reducing and thioester hydrolysing (rxn05355_c0), EC 1.3.1.10, 1.3.1.39, 2.3.1.85
   NADPH + 2 H+ + (2E)-Dodecenoyl-[acp] -> NADP + Dodecanoyl-ACP  (cytosol_0)
   Genes: Parageobacillus_toebii_MAG_03__testmultiplegenomes.RAST.CDS.1744

30. Hexadecanoyl acyl carrier protein malonyl CoA C acyltransferasedecarboxylating oxoacyl and enoyl reducing (rxn05328_c0), EC 1.3.1.9, 2.3.1.86
   NADH + H+ + (2E)-Hexadecenoyl-[acp] -> NAD + hexadecanoyl-acp  (cytosol_0)
   Genes: Parageobacillus_toebii_MAG_03__testmultiplegenomes.RAST.CDS.95

31. Tetradecanoyl acyl carrier protein malonyl CoA C acyltransferasedecarboxylating oxoacyl and enoyl reducing (rxn05323_c0), EC 1.3.1.9, 2.3.1.86
   NADH + 2 H+ + (2E)-Tetradecenoyl-[acp] -> NAD + Myristoyl-ACP  (cytosol_0)
   Genes: Parageobacillus_toebii_MAG_03__testmultiplegenomes.RAST.CDS.95

32. Octanoyl acyl carrier protein malonyl CoA C acyltransferasedecarboxylating oxoacyl and enoyl reducing and thioester hydrolysing (rxn05352_c0), EC 1.3.1.10, 1.3.1.39, 2.3.1.85
   NADPH + H+ + (2E)-Octenoyl-[acp] -> NADP + Octanoyl-ACP  (cytosol_0)
   Genes: Parageobacillus_toebii_MAG_03__testmultiplegenomes.RAST.CDS.1744

33. Hexanoyl acyl carrier protein malonyl CoA C acyltransferasedecarboxylating oxoacyl and enoyl reducing (rxn05326_c0), EC 1.3.1.9, 2.3.1.86
   NADH + H+ + (2E)-Hexenoyl-[acp] -> NAD + Hexanoyl-ACP  (cytosol_0)
   Genes: Parageobacillus_toebii_MAG_03__testmultiplegenomes.RAST.CDS.95

Genes: Parageobacillus_toebii_MAG_03__testmultiplegenomes.RAST.CDS.1744, Parageobacillus_toebii_MAG_03__testmultiplegenomes.RAST.CDS.2236, Parageobacillus_toebii_MAG_03__testmultiplegenomes.RAST.CDS.95, Parageobacillus_toebii_MAG_03__testmultiplegenomes.RAST.CDS.2237, Parageobacillus_toebii_MAG_03__testmultiplegenomes.RAST.CDS.2708, Parageobacillus_toebii_MAG_03__testmultiplegenomes.RAST.CDS.2709, Parageobacillus_toebii_MAG_03__testmultiplegenomes.RAST.CDS.2710, Parageobacillus_toebii_MAG_03__testmultiplegenomes.RAST.CDS.1228, Parageobacillus_toebii_MAG_03__testmultiplegenomes.RAST.CDS.2945, Parageobacillus_toebii_MAG_03__testmultiplegenomes.RAST.CDS.1229, Parageobacillus_toebii_MAG_03__testmultiplegenomes.RAST.CDS.831, Parageobacillus_toebii_MAG_03__testmultiplegenomes.RAST.CDS.1225, Parageobacillus_toebii_MAG_03__testmultiplegenomes.RAST.CDS.1955, Parageobacillus_toebii_MAG_03__testmultiplegenomes.RAST.CDS.1854, Parageobacillus_toebii_MAG_03__testmultiplegenomes.RAST.CDS.1167, Parageobacillus_toebii_MAG_03__testmultiplegenomes.RAST.CDS.349, Parageobacillus_toebii_MAG_03__testmultiplegenomes.RAST.CDS.1496, Parageobacillus_toebii_MAG_03__testmultiplegenomes.RAST.CDS.348, Parageobacillus_toebii_MAG_03__testmultiplegenomes.RAST.CDS.1497